One subsystem of ecoli_k12_genome (kshitijtandon/fisabio-gapseq-workshop), a genome-scale metabolic model of an organism or community that the file does not name: 5 reactions and 3 genes.

1. Isocitrate:NAD+ oxidoreductase (decarboxylating), EC 1.1.1.87, 1.1.1.286
   NAD + Isocitrate → CO2 + NADH + 2-Oxoglutarate  (cytosol)
   Genes: NP_416314.1

2. L-2-Aminoadipate:2-oxoglutarate aminotransferase, EC 2.6.1.39
   2-Oxoglutarate + L-2-Aminoadipate ⇌ L-Glutamate + 2-Oxoadipate  (cytosol)
   Genes: NP_415818.1 or NP_417148.1

3. (1R,2S)-1-hydroxybutane-1,2,4-tricarboxylate:NAD+ oxidoreductase (decarboxylating), EC 1.1.1.87, 1.1.1.286
   NAD + Homoisocitrate → CO2 + NADH + 2-Oxoadipate  (cytosol)
   Genes: NP_416314.1

4. Isocitrate:NAD+ oxidoreductase (decarboxylating), EC 1.1.1.87, 1.1.1.286
   NAD + D-threo-Isocitric acid → CO2 + NADH + 2-Oxoglutarate  (cytosol)
   Genes: NP_416314.1

5. Isocitrate:NAD+ oxidoreductase (decarboxylating), EC 1.1.1.87, 1.1.1.286
   NAD + D-erythro-Isocitric acid → CO2 + NADH + 2-Oxoglutarate  (cytosol)
   Genes: NP_416314.1

Subsystem: L-lysine biosynthesis V